Metabolic pathways - Solanum stenotomum (part 7 of 14)
KEGG pathway sstn01100
Organism: Solanum stenotomum (Eukaryotes > Plants > Eudicots > Nightshade family)
The steps and any description are KEGG's general ones. This genome's genes are matched to them by orthology.

[KDO2-lipid A biosynthesis, Raetz pathway, LpxL-LpxM type (module M00060, partly present)]
4) UDP-2,3-bis(3-hydroxytetradecanoyl)glucosamine <=> Lipid X. Reaction R04549. No gene is listed for this step.
5) UDP-2,3-bis(3-hydroxytetradecanoyl)glucosamine + Lipid X <=> Lipid A disaccharide. UDP-2,3-bis(3-hydroxytetradecanoyl)glucosamine + Lipid X <=> UDP + Lipid A disaccharide (R04606, EC 2.4.1.182). Catalysed by lipid-A-disaccharide synthase: 125876953.
6) Lipid A disaccharide <=> 2,3,2'3'-Tetrakis(3-hydroxytetradecanoyl)-D-glucosaminyl-1,6-beta-D-glucosamine 1,4'-bisphosphate. ATP + Lipid A disaccharide <=> ADP + 2,3,2'3'-Tetrakis(3-hydroxytetradecanoyl)-D-glucosaminyl-1,6-beta-D-glucosamine 1,4'-bisphosphate (R04657, EC 2.7.1.130). Catalysed by tetraacyldisaccharide 4'-kinase: 125876152.
7) 2,3,2'3'-Tetrakis(3-hydroxytetradecanoyl)-D-glucosaminyl-1,6-beta-D-glucosamine 1,4'-bisphosphate <=> 3-Deoxy-D-manno-octulosonyl-lipid IV(A). 2,3,2'3'-Tetrakis(3-hydroxytetradecanoyl)-D-glucosaminyl-1,6-beta-D-glucosamine 1,4'-bisphosphate + CMP-3-deoxy-D-manno-octulosonate <=> 3-Deoxy-D-manno-octulosonyl-lipid IV(A) + CMP (R04658, EC 2.4.99.12). Catalysed by 3-deoxy-D-manno-octulosonic-acid transferase: 125864333.
8) 3-Deoxy-D-manno-octulosonyl-lipid IV(A) <=> KDO2-lipid IVA. 3-Deoxy-D-manno-octulosonyl-lipid IV(A) + CMP-3-deoxy-D-manno-octulosonate <=> KDO2-lipid IVA + CMP (R05074, EC 2.4.99.13). Catalysed by 3-deoxy-D-manno-octulosonic-acid transferase: 125864333.
9) KDO2-lipid IVA <=> Lauroyl-KDO2-lipid IV(A). Reaction R05146. No gene is listed for this step.
10) Lauroyl-KDO2-lipid IV(A) <=> KDO2-lipid A. Reaction R05075. No gene is listed for this step.

[Siroheme biosynthesis, glutamyl-tRNA => siroheme (module M00846, partly present)]
1) L-Glutamyl-tRNA(Glu) <=> (S)-4-Amino-5-oxopentanoate. Reaction R04109 (125857029, 125861456, 125875781), as in step 2 of module M00121.
2) (S)-4-Amino-5-oxopentanoate <=> 5-Aminolevulinate. Reaction R02272 (125846956), as in step 3 of module M00121.
3) 5-Aminolevulinate <=> Porphobilinogen. Reaction R00036 (125878495), as in step 4 of module M00121.
4) Porphobilinogen <=> Hydroxymethylbilane. Reaction R00084 (125876280), as in step 5 of module M00121.
5) Hydroxymethylbilane <=> Uroporphyrinogen III. Reaction R03165 (125855292), as in step 6 of module M00121.
6) Uroporphyrinogen III <=> Precorrin 2. 2 S-Adenosyl-L-methionine + Uroporphyrinogen III <=> 2 S-Adenosyl-L-homocysteine + Precorrin 2 (R03194, EC 2.1.1.107). Catalysed by uroporphyrin-III C-methyltransferase: 125864262.
7) Precorrin 2 <=> Sirohydrochlorin. Reaction R03947. No gene is listed for this step.
8) Sirohydrochlorin <=> Siroheme. Siroheme + 2 H+ <=> Fe2+ + Sirohydrochlorin (R02864, EC 4.99.1.4). Catalysed by sirohydrochlorin ferrochelatase: 125849011.

[Adenine ribonucleotide degradation, AMP => Urate (module M00958, partly present)]
1) AMP <=> IMP. AMP + H2O <=> IMP + Ammonia (R00181, EC 3.5.4.6). Catalysed by AMP deaminase: 125867650, 125871605.
2) IMP <=> Inosine. IMP + H2O <=> Inosine + Orthophosphate (R01126, EC 3.1.3.5). Catalysed by 5'/3'-nucleotidase: 125859666, 125871428, 125873172, 125874431, 125874433.
3) From the substrate of step 1: AMP <=> Adenosine. AMP + H2O <=> Adenosine + Orthophosphate (R00183, EC 3.1.3.5). Catalysed by 5'/3'-nucleotidase: 125859666, 125871428, 125873172, 125874431, 125874433.
4) Adenosine <=> Inosine. Reaction R01560. No gene is listed for this step.
5) Inosine <=> Hypoxanthine. Reaction R01863. No gene is listed for this step.
6) Hypoxanthine <=> Xanthine. Hypoxanthine + NAD+ + H2O <=> Xanthine + NADH + H+ (R01768, EC 1.17.1.4). Catalysed by xanthine dehydrogenase/oxidase: 125845232. Alternatively: Hypoxanthine + Oxygen + H2O <=> Xanthine + Hydrogen peroxide (R01769, EC 1.17.3.2). Catalysed by xanthine dehydrogenase/oxidase: 125845232.
7) Xanthine <=> Urate. Xanthine + NAD+ + H2O <=> Urate + NADH + H+ (R02103, EC 1.17.1.4). Catalysed by xanthine dehydrogenase/oxidase: 125845232. Alternatively: Xanthine + H2O + Oxygen <=> Urate + Hydrogen peroxide (R02107, EC 1.17.3.2). Catalysed by xanthine dehydrogenase/oxidase: 125845232.

[Ubiquinone biosynthesis, eukaryotes, 4-hydroxybenzoate + polyprenyl-PP => ubiquinone (module M00128, partly present)]
1) 4-Hydroxybenzoate + all-trans-Polyprenyl diphosphate <=> 4-Hydroxy-3-polyprenylbenzoate. all-trans-Polyprenyl diphosphate + 4-Hydroxybenzoate <=> 4-Hydroxy-3-polyprenylbenzoate + Diphosphate (R05000, EC 2.5.1.39). Catalysed by 4-hydroxybenzoate polyprenyltransferase: 125860459.
2) 4-Hydroxy-3-polyprenylbenzoate <=> 3,4-Dihydroxy-5-polyprenylbenzoate. 4-Hydroxy-3-polyprenylbenzoate + 2 Reduced [2Fe-2S] ferredoxin + Oxygen + 2 H+ <=> 3,4-Dihydroxy-5-polyprenylbenzoate + 2 Oxidized [2Fe-2S] ferredoxin + H2O (R08770, EC 1.14.15.45). Catalysed by 4-hydroxy-3-polyprenylbenzoate 5-hydroxylase / 2-methoxy-6-polyprenylphenol 4-hydroxylase: 125870386.
3) 3,4-Dihydroxy-5-polyprenylbenzoate <=> 3-Methoxy-4-hydroxy-5-polyprenylbenzoate. 3,4-Dihydroxy-5-polyprenylbenzoate + S-Adenosyl-L-methionine <=> 3-Methoxy-4-hydroxy-5-polyprenylbenzoate + S-Adenosyl-L-homocysteine (R08771, EC 2.1.1.114). Catalysed by polyprenyldihydroxybenzoate methyltransferase / 3-demethylubiquinol 3-O-methyltransferase: 125876596.
4) 3-Methoxy-4-hydroxy-5-polyprenylbenzoate <=> 2-Polyprenyl-6-methoxyphenol. 3-Methoxy-4-hydroxy-5-polyprenylbenzoate <=> 2-Polyprenyl-6-methoxyphenol + CO2 (R08772, EC 4.1.1.130). Catalysed by 4-hydroxy-3-methoxy-5-polyprenylbenzoate decarboxylase: 125869190.
5) 2-Polyprenyl-6-methoxyphenol <=> 2-Methoxy-6-all-trans-polyprenyl-1,4-benzoquinol. 2-Polyprenyl-6-methoxyphenol + 2 Reduced [2Fe-2S] ferredoxin + Oxygen + 2 H+ <=> 2-Methoxy-6-all-trans-polyprenyl-1,4-benzoquinol + 2 Oxidized [2Fe-2S] ferredoxin + H2O (R13426, EC 1.14.15.46). Catalysed by 4-hydroxy-3-polyprenylbenzoate 5-hydroxylase / 2-methoxy-6-polyprenylphenol 4-hydroxylase: 125870386.
6) 2-Methoxy-6-all-trans-polyprenyl-1,4-benzoquinol <=> 5-Methoxy-2-methyl-3-(all-trans-polyprenyl)benzene-1,4-diol. S-Adenosyl-L-methionine + 2-Methoxy-6-all-trans-polyprenyl-1,4-benzoquinol <=> S-Adenosyl-L-homocysteine + 5-Methoxy-2-methyl-3-(all-trans-polyprenyl)benzene-1,4-diol (R09737, EC 2.1.1.201). Catalysed by 2-methoxy-6-polyprenyl-1,4-benzoquinol methylase: 125846017.
7) 5-Methoxy-2-methyl-3-(all-trans-polyprenyl)benzene-1,4-diol => 2-Polyprenyl-3-methyl-6-methoxy-1,4-benzoquinone. Reaction R13456. No gene is listed for this step.
8) 2-Polyprenyl-3-methyl-6-methoxy-1,4-benzoquinone <=> 2-Polyprenyl-3-methyl-5-hydroxy-6-methoxy-1,4-benzoquinone. Reaction R13408. No gene is listed for this step.
9) 2-Polyprenyl-3-methyl-5-hydroxy-6-methoxy-1,4-benzoquinone <=> Ubiquinone. 2-Polyprenyl-3-methyl-5-hydroxy-6-methoxy-1,4-benzoquinone + S-Adenosyl-L-methionine <=> Ubiquinone + S-Adenosyl-L-homocysteine (R08781, EC 2.1.1.64). Catalysed by polyprenyldihydroxybenzoate methyltransferase / 3-demethylubiquinol 3-O-methyltransferase: 125876596.

[Malonate semialdehyde pathway, propanoyl-CoA => acetyl-CoA (module M00013, partly present)]
1) Propanoyl-CoA <=> Propenoyl-CoA. Propanoyl-CoA + Oxygen <=> Propenoyl-CoA + Hydrogen peroxide (R12356, EC 1.3.3.6). Catalysed by acyl-CoA oxidase: 125841509, 125843170, 125855214, 125864400, 125864743, 125866229.
2) Propenoyl-CoA <=> 3-Hydroxypropionyl-CoA. 3-Hydroxypropionyl-CoA <=> Propenoyl-CoA + H2O (R03045, EC 4.2.1.17). Catalysed by enoyl-CoA hydratase: 125842265.
3) 3-Hydroxypropionyl-CoA <=> 3-Hydroxypropanoate. 3-Hydroxypropanoate + CoA <=> 3-Hydroxypropionyl-CoA + H2O (R03158, EC 3.1.2.4). Catalysed by 3-hydroxyisobutyryl-CoA hydrolase: 125841572, 125842312, 125845129, 125853576, 125853578, 125865141, 125865656, 125866008, 125868320, 125868550, 125873562, 125876476, 125877282, 125877965.
4) 3-Hydroxypropanoate <=> 3-Oxopropanoate. 3-Hydroxypropanoate + NAD+ <=> 3-Oxopropanoate + NADH + H+ (R01608, EC 1.1.1.59). Catalysed by 3-hydroxyisobutyrate/3-hydroxypropionate dehydrogenase: 125849198.
5) 3-Oxopropanoate <=> Acetyl-CoA. 3-Oxopropanoate + CoA + NAD+ <=> Acetyl-CoA + CO2 + NADH + H+ (R00705, EC 1.2.1.18, 1.2.1.27). Catalysed by malonate-semialdehyde dehydrogenase (acetylating) / methylmalonate-semialdehyde dehydrogenase: 125876757. Alternatively: 3-Oxopropanoate + CoA + NADP+ <=> Acetyl-CoA + CO2 + NADPH + H+ (R00706, EC 1.2.1.18). Catalysed by malonate-semialdehyde dehydrogenase (acetylating) / methylmalonate-semialdehyde dehydrogenase: 125876757.

[Purine degradation, xanthine => urea (module M00546, partly present)]
1) Xanthine <=> Urate. Reaction R02103 (125845232), as in step 7 of module M00958. Alternatively: Reaction R02107 (125845232), as in step 7 of module M00958.
2) Urate <=> 5-Hydroxyisourate. Urate + Oxygen + H2O <=> 5-Hydroxyisourate + Hydrogen peroxide (R02106, EC 1.7.3.3). Catalysed by urate oxidase: 125851616.
3) 5-Hydroxyisourate <=> 5-Hydroxy-2-oxo-4-ureido-2,5-dihydro-1H-imidazole-5-carboxylate. 5-Hydroxyisourate + H2O <=> 5-Hydroxy-2-oxo-4-ureido-2,5-dihydro-1H-imidazole-5-carboxylate (R06601, EC 3.5.2.17). Catalysed by 5-hydroxyisourate hydrolase / 2-oxo-4-hydroxy-4-carboxy-5-ureidoimidazoline decarboxylase: 125847733.
4) 5-Hydroxy-2-oxo-4-ureido-2,5-dihydro-1H-imidazole-5-carboxylate <=> (S)-Allantoin. 5-Hydroxy-2-oxo-4-ureido-2,5-dihydro-1H-imidazole-5-carboxylate <=> (S)-Allantoin + CO2 (R06604, EC 4.1.1.97). Catalysed by 5-hydroxyisourate hydrolase / 2-oxo-4-hydroxy-4-carboxy-5-ureidoimidazoline decarboxylase: 125847733.
5) (S)-Allantoin <=> Allantoate. (S)-Allantoin + H2O <=> Allantoate (R02425, EC 3.5.2.5). Catalysed by allantoinase: 125846258.
6) Allantoate <=> Urea. Reaction R02422. No gene is listed for this step.

[Ornithine-ammonia cycle (module M00978, partly present)]
1) Ammonia <=> L-Glutamine. ATP + L-Glutamate + Ammonia <=> ADP + Orthophosphate + L-Glutamine (R00253, EC 6.3.1.2). Catalysed by glutamine synthetase: 125844018, 125856916, 125861286, 125869118, 125869798.
2) L-Glutamine <=> Carbamoyl phosphate. 2 ATP + L-Glutamine + HCO3- + H2O <=> 2 ADP + Orthophosphate + L-Glutamate + Carbamoyl phosphate (R00575, EC 6.3.5.5). Catalysed by carbamoyl-phosphate synthase large subunit: 125875274; carbamoyl-phosphate synthase small subunit: 125859395, 125861671.
3) Carbamoyl phosphate <=> L-Citrulline. Reaction R01398 (125855060, 125862980), as in step 1 of module M00844.
4) L-Citrulline <=> N-(L-Arginino)succinate. Reaction R01954 (125867576), as in step 2 of module M00844.
5) N-(L-Arginino)succinate <=> L-Arginine. Reaction R01086 (125854859), as in step 3 of module M00844.
6) L-Arginine <=> CO2 + Ammonia. Reaction R13308. No gene is listed for this step.

[Ascorbate biosynthesis, animals, glucose-1P => ascorbate (module M00129, partly present)]
1) D-Glucose 1-phosphate <=> UDP-glucose. Reaction R00289 (125843776, 125867337, 125869075, 125849909, 125875283), as in step 1 of module M00854.
2) UDP-glucose <=> UDP-glucuronate. Reaction R00286 (125846487, 125847067, 125860402, 125875214), as in step 1 of module M00997.
3) UDP-glucuronate <=> beta-D-Glucuronoside. Reaction R01383. No gene is listed for this step.
4) beta-D-Glucuronoside <=> D-Glucuronate. Reaction R01478. No gene is listed for this step.
5) D-Glucuronate <=> L-Gulonate. L-Gulonate + NADP+ <=> D-Glucuronate + NADPH + H+ (R01481, EC 1.1.1.2). Catalysed by alcohol dehydrogenase (NADP+): 125850507, 125871459.
6) L-Gulonate <=> L-Gulono-1,4-lactone. Reaction R02933. No gene is listed for this step.
7) L-Gulono-1,4-lactone => Ascorbate. L-Gulono-1,4-lactone + Oxygen <=> L-xylo-Hexulonolactone + Hydrogen peroxide (R03184, EC 1.1.3.8). Catalysed by L-gulonolactone oxidase: 125843268, 125851474, 125854735, 125856139, 125870734. Then: Ascorbate <=> L-xylo-Hexulonolactone (R00647). Non-enzymatic. Alternatively: L-Gulono-1,4-lactone + Oxygen <=> Ascorbate + Hydrogen peroxide (R10053, EC 1.1.3.8). Catalysed by L-gulonolactone oxidase: 125843268, 125851474, 125854735, 125856139, 125870734.

[Pantothenate biosynthesis, valine/L-aspartate => pantothenate (module M00119, partly present)]
1) L-Valine <=> 3-Methyl-2-oxobutanoic acid. Reaction R01214 (125846366, 125855530, 125855531, 125859846, 125863148, 125863149, 125875695), as in step 5 of module M00019.
2) 3-Methyl-2-oxobutanoic acid <=> 2-Dehydropantoate. 5,10-Methylenetetrahydrofolate + 3-Methyl-2-oxobutanoic acid + H2O <=> Tetrahydrofolate + 2-Dehydropantoate (R01226, EC 2.1.2.11). Catalysed by 3-methyl-2-oxobutanoate hydroxymethyltransferase: 125871440.
3) 2-Dehydropantoate <=> (R)-Pantoate. Reaction R02472. No gene is listed for this step.
4) New starting compound: L-Aspartate <=> beta-Alanine. L-Aspartate <=> beta-Alanine + CO2 (R00489, EC 4.1.1.15). Catalysed by glutamate decarboxylase: 125845444, 125856975, 125860667, 125867399, 125869177.
5) (R)-Pantoate + beta-Alanine <=> Pantothenate. ATP + (R)-Pantoate + beta-Alanine <=> AMP + Diphosphate + Pantothenate (R02473, EC 6.3.2.1). Catalysed by pantoate--beta-alanine ligase: 125871670.

[beta-Oxidation, peroxisome, VLCFA (module M00861, partly present)]
1) (6Z,9Z,12Z,15Z,18Z,21Z)-Tetracosahexaenoyl-CoA => (2E,6Z,9Z,12Z,15Z,18Z,21Z)-Tetracosaheptaenoyl-CoA. (6Z,9Z,12Z,15Z,18Z,21Z)-Tetracosahexaenoyl-CoA + Oxygen <=> (2E,6Z,9Z,12Z,15Z,18Z,21Z)-Tetracosaheptaenoyl-CoA + Hydrogen peroxide (R07934, EC 1.3.3.6). Catalysed by acyl-CoA oxidase: 125841509, 125843170, 125855214, 125864400, 125864743, 125866229.
2) (2E,6Z,9Z,12Z,15Z,18Z,21Z)-Tetracosaheptaenoyl-CoA => (3R,6Z,9Z,12Z,15Z,18Z,21Z)-3-Hydroxytetracosahexaenoyl-CoA. Reaction R07935. No gene is listed for this step.
3) (3R,6Z,9Z,12Z,15Z,18Z,21Z)-3-Hydroxytetracosahexaenoyl-CoA => (6Z,9Z,12Z,15Z,18Z,21Z)-3-Oxotetracosahexaenoyl-CoA. Reaction R07936. No gene is listed for this step.
4) (6Z,9Z,12Z,15Z,18Z,21Z)-3-Oxotetracosahexaenoyl-CoA => (4Z,7Z,10Z,13Z,16Z,19Z)-Docosahexaenoyl-CoA. (4Z,7Z,10Z,13Z,16Z,19Z)-Docosahexaenoyl-CoA + Acetyl-CoA <=> CoA + (6Z,9Z,12Z,15Z,18Z,21Z)-3-Oxotetracosahexaenoyl-CoA (R07937, EC 2.3.1.16). Catalysed by acetyl-CoA acyltransferase 1: 125870903, 125870928.
5) New starting compound: (6Z,9Z,12Z,15Z,18Z)-Tetracosapentaenoyl-CoA => (2E,6Z,9Z,12Z,15Z,18Z)-Tetracosahexaenoyl-CoA. (6Z,9Z,12Z,15Z,18Z)-Tetracosapentaenoyl-CoA + Oxygen <=> (2E,6Z,9Z,12Z,15Z,18Z)-Tetracosahexaenoyl-CoA + Hydrogen peroxide (R07950, EC 1.3.3.6). Catalysed by acyl-CoA oxidase: 125841509, 125843170, 125855214, 125864400, 125864743, 125866229.
6) (2E,6Z,9Z,12Z,15Z,18Z)-Tetracosahexaenoyl-CoA => (3R,6Z,9Z,12Z,15Z,18Z)-3-Hydroxytetracosapentaenoyl-CoA. Reaction R07951. No gene is listed for this step.
7) (3R,6Z,9Z,12Z,15Z,18Z)-3-Hydroxytetracosapentaenoyl-CoA => (6Z,9Z,12Z,15Z,18Z)-3-Oxotetracosapentaenoyl-CoA. Reaction R07952. No gene is listed for this step.
8) (6Z,9Z,12Z,15Z,18Z)-3-Oxotetracosapentaenoyl-CoA => (4Z,7Z,10Z,13Z,16Z)-Docosapentaenoyl-CoA. (4Z,7Z,10Z,13Z,16Z)-Docosapentaenoyl-CoA + Acetyl-CoA <=> CoA + (6Z,9Z,12Z,15Z,18Z)-3-Oxotetracosapentaenoyl-CoA (R07953, EC 2.3.1.16). Catalysed by acetyl-CoA acyltransferase 1: 125870903, 125870928.

[Mugineic acid biosynthesis, methionine => 3-epihydroxymugineic acid (module M00953, partly present)]
1) L-Methionine <=> S-Adenosyl-L-methionine. Reaction R00177 (125861228, 125864810, 125864860, 125870186), as in step 1 of module M00034.
2) S-Adenosyl-L-methionine <=> Nicotianamine. 3 S-Adenosyl-L-methionine <=> 3 5'-Methylthioadenosine + Nicotianamine (R00075, EC 2.5.1.43). Catalysed by nicotianamine synthase: 125851975.
3) Nicotianamine <=> 3''-Deamino-3''-oxonicotianamine. Reaction R07277. No gene is listed for this step.
4) 3''-Deamino-3''-oxonicotianamine <=> 2'-Deoxymugineic acid. 2'-Deoxymugineic acid + NAD+ <=> 3''-Deamino-3''-oxonicotianamine + NADH + H+ (R07141, EC 1.1.1.285). Catalysed by 3''-deamino-3''-oxonicotianamine reductase: 125860620, 125862318, 125866982, 125867855. Alternatively: 2'-Deoxymugineic acid + NADP+ <=> 3''-Deamino-3''-oxonicotianamine + NADPH + H+ (R07142, EC 1.1.1.285). Catalysed by 3''-deamino-3''-oxonicotianamine reductase: 125860620, 125862318, 125866982, 125867855.
5) 2'-Deoxymugineic acid <=> Mugineic acid. Reaction R07185. No gene is listed for this step.
6) Mugineic acid <=> 3-Epihydroxymugineic acid. Reaction R07186. No gene is listed for this step.
7) From the product of step 4: 2'-Deoxymugineic acid <=> 3-Epihydroxy-2'-deoxymugineic acid. Reaction R07187. No gene is listed for this step.
8) 3-Epihydroxy-2'-deoxymugineic acid <=> 3-Epihydroxymugineic acid. Reaction R12826. No gene is listed for this step.

[Pantothenate biosynthesis, 2-oxoisovalerate/spermine => pantothenate (module M00913, partly present)]
1) 3-Methyl-2-oxobutanoic acid <=> 2-Dehydropantoate. Reaction R01226 (125871440), as in step 2 of module M00119.
2) 2-Dehydropantoate <=> (R)-Pantoate. Reaction R02472. No gene is listed for this step.
3) New starting compound: Spermine <=> 3-Aminopropanal. Spermine + Oxygen + H2O <=> Spermidine + 3-Aminopropanal + Hydrogen peroxide (R09076, EC 1.5.3.16, 1.5.3.17). Catalysed by spermine oxidase: 125860686, 125866779, 125876681; polyamine oxidase: 125853259; polyamine oxidase: 125848666, 125860850, 125861216, 125875918.
4) 3-Aminopropanal <=> beta-Alanine. 3-Aminopropanal + NAD+ + H2O <=> beta-Alanine + NADH + H+ (R00904, EC 1.2.1.3). Catalysed by aldehyde dehydrogenase (NAD+): 125841532, 125849554, 125849557, 125860154, 125860893, 125862446, 125873135, 125874180; aldehyde dehydrogenase family 7 member A1: 125857478.
5) (R)-Pantoate + beta-Alanine <=> Pantothenate. Reaction R02473 (125871670), as in step 5 of module M00119.

[Phenylalanine biosynthesis, chorismate => phenylpyruvate => phenylalanine (module M00024, partly present)]
1) Chorismate <=> Prephenate. Reaction R01715 (125848947, 125850073), as in step 1 of module M00910.
2) Prephenate <=> Phenylpyruvate. Prephenate <=> Phenylpyruvate + H2O + CO2 (R01373, EC 4.2.1.51, 4.2.1.91). Catalysed by arogenate/prephenate dehydratase: 125843556, 125844910, 125848424, 125873208.
3) Phenylpyruvate <=> L-Phenylalanine. L-Phenylalanine + 2-Oxoglutarate <=> Phenylpyruvate + L-Glutamate (R00694, EC 2.6.1.1, 2.6.1.5, 2.6.1.9). Catalysed by aspartate aminotransferase, chloroplastic: 125878283; tyrosine aminotransferase: 125862376, 125862455, 125866014, 125866237, 125875915, 125875916, 125875917, 125877185; histidinol-phosphate aminotransferase: 125845541, 125854984; aspartate aminotransferase, cytoplasmic: 125842015, 125876421; aspartate aminotransferase, mitochondrial: 125865411, 125875724; bifunctional aspartate aminotransferase and glutamate/aspartate-prephenate aminotransferase: 125855225.

[Methionine degradation (module M00035, partly present)]
1) L-Methionine <=> S-Adenosyl-L-methionine. Reaction R00177 (125861228, 125864810, 125864860, 125870186), as in step 1 of module M00034.
2) S-Adenosyl-L-methionine <=> S-Adenosyl-L-homocysteine. S-Adenosyl-L-methionine + DNA cytosine <=> S-Adenosyl-L-homocysteine + 5-Methylcytosine in DNA (R04858, EC 2.1.1.37). Catalysed by DNA (cytosine-5)-methyltransferase 1: 125842260, 125844862, 125853463, 125855285, 125866575; DNA (cytosine-5)-methyltransferase 3: 125868385.
3) S-Adenosyl-L-homocysteine <=> L-Homocysteine. S-Adenosyl-L-homocysteine + H2O <=> Adenosine + L-Homocysteine (R00192, EC 3.13.2.1). Catalysed by adenosylhomocysteinase: 125852591, 125862204.
4) L-Serine + L-Homocysteine <=> L-Cystathionine. Reaction R01290. No gene is listed for this step.

[Inositol phosphate metabolism, PI=> PIP2 => Ins(1,4,5)P3 => Ins(1,3,4,5)P4 (module M00130, partly present)]
1) 1-Phosphatidyl-D-myo-inositol <=> 1-Phosphatidyl-1D-myo-inositol 4-phosphate. ATP + 1-Phosphatidyl-D-myo-inositol <=> ADP + 1-Phosphatidyl-1D-myo-inositol 4-phosphate (R03361, EC 2.7.1.67). Catalysed by phosphatidylinositol 4-kinase A: 125844205; phosphatidylinositol 4-kinase B: 125843536.
2) 1-Phosphatidyl-1D-myo-inositol 4-phosphate <=> 1-Phosphatidyl-D-myo-inositol 4,5-bisphosphate. ATP + 1-Phosphatidyl-1D-myo-inositol 4-phosphate <=> ADP + 1-Phosphatidyl-D-myo-inositol 4,5-bisphosphate (R03469, EC 2.7.1.68). Catalysed by 1-phosphatidylinositol-4-phosphate 5-kinase: 125844897, 125856136, 125861769, 125863620, 125865083, 125866332, 125866443, 125871839, 125877200.
3) 1-Phosphatidyl-D-myo-inositol 4,5-bisphosphate <=> D-myo-Inositol 1,4,5-trisphosphate. 1-Phosphatidyl-D-myo-inositol 4,5-bisphosphate + H2O <=> D-myo-Inositol 1,4,5-trisphosphate + 1,2-Diacyl-sn-glycerol (R03435, EC 3.1.4.11). Catalysed by phosphatidylinositol phospholipase C, delta: 125860657, 125866159, 125866791, 125872916, 125872917, 125872935, 125873159.
4) D-myo-Inositol 1,4,5-trisphosphate <=> 1D-myo-Inositol 1,3,4,5-tetrakisphosphate. Reaction R03433. No gene is listed for this step.

[CMP-KDO biosynthesis, ribulose-5P => CMP-KDO (module M00063, partly present)]
1) D-Ribulose 5-phosphate <=> D-Arabinose 5-phosphate. D-Arabinose 5-phosphate <=> D-Ribulose 5-phosphate (R01530, EC 5.3.1.13). Catalysed by arabinose-5-phosphate isomerase: 125860376.
2) D-Arabinose 5-phosphate <=> 3-Deoxy-D-manno-octulosonate 8-phosphate. 3-Deoxy-D-manno-octulosonate 8-phosphate + Orthophosphate <=> Phosphoenolpyruvate + D-Arabinose 5-phosphate + H2O (R03254, EC 2.5.1.55). Catalysed by 2-dehydro-3-deoxyphosphooctonate aldolase (KDO 8-P synthase): 125845086.
3) 3-Deoxy-D-manno-octulosonate 8-phosphate <=> 3-Deoxy-D-manno-octulosonate. Reaction R03350. No gene is listed for this step.
4) 3-Deoxy-D-manno-octulosonate <=> CMP-3-deoxy-D-manno-octulosonate. CTP + 3-Deoxy-D-manno-octulosonate <=> Diphosphate + CMP-3-deoxy-D-manno-octulosonate (R03351, EC 2.7.7.38). Catalysed by 3-deoxy-manno-octulosonate cytidylyltransferase (CMP-KDO synthetase): 125864889.

[Isoleucine biosynthesis, pyruvate => 2-oxobutanoate (module M00535, partly present)]
1) Pyruvate <=> (R)-2-Methylmalate. Reaction R07399. No gene is listed for this step.
2) (R)-2-Methylmalate <=> 2-Methylmaleate. (R)-2-Methylmalate <=> 2-Methylmaleate + H2O (R03896, EC 4.2.1.35). Catalysed by 3-isopropylmalate/(R)-2-methylmalate dehydratase large subunit: 125858494; 3-isopropylmalate/(R)-2-methylmalate dehydratase small subunit: 125874062.
3) 2-Methylmaleate <=> D-erythro-3-Methylmalate. 2-Methylmaleate + H2O <=> D-erythro-3-Methylmalate (R03898, EC 4.2.1.35). Catalysed by 3-isopropylmalate/(R)-2-methylmalate dehydratase large subunit: 125858494; 3-isopropylmalate/(R)-2-methylmalate dehydratase small subunit: 125874062.
4) D-erythro-3-Methylmalate <=> 2-Oxobutanoate. 2-Oxobutanoate + CO2 + NADH + H+ <=> D-erythro-3-Methylmalate + NAD+ (R00994, EC 1.1.1.85). Catalysed by 3-isopropylmalate dehydrogenase: 125867651.

[Galactose degradation, Leloir pathway, galactose => alpha-D-glucose-1P (module M00632, partly present)]
1) D-Galactose <=> alpha-D-Galactose (R10619, EC 5.1.3.3). Catalysed by aldose 1-epimerase: 125846324, 125846325, 125846326, 125846327, 125846328, 125846330, 125857829, 125857830, 125860080.
2) alpha-D-Galactose <=> alpha-D-Galactose 1-phosphate. Reaction R01092. No gene is listed for this step.
3) alpha-D-Galactose 1-phosphate + UDP-glucose <=> UDP-alpha-D-galactose + D-Glucose 1-phosphate. UDP-glucose + alpha-D-Galactose 1-phosphate <=> D-Glucose 1-phosphate + UDP-alpha-D-galactose (R00955, EC 2.7.7.12). Catalysed by UDPglucose--hexose-1-phosphate uridylyltransferase: 125865811.
4) UDP-alpha-D-galactose <=> UDP-glucose. UDP-glucose <=> UDP-alpha-D-galactose (R00291, EC 5.1.3.2). Catalysed by UDP-glucose 4-epimerase: 125842278, 125851330, 125863010.

[Keratan sulfate degradation (module M00079, partly present)]
1) Keratan sulfate <=> (Gal)2 (GlcNAc)2 (S)3. Reaction R07805. No gene is listed for this step.
2) (Gal)2 (GlcNAc)2 (S)3 <=> (Gal)2 (GlcNAc)2 (S)2. Reaction R07806. No gene is listed for this step.
3) (Gal)2 (GlcNAc)2 (S)2 <=> (Gal)1 (GlcNAc)2 (S)2. G01977 + H2O <=> G13073 + D-Galactose (R07807, EC 3.2.1.23). Catalysed by beta-galactosidase: 125875187.
4) (Gal)1 (GlcNAc)2 (S)2 <=> (Gal)1 (GlcNAc)2 (S)1. Reaction R07808. No gene is listed for this step.
5) (Gal)1 (GlcNAc)2 (S)1 <=> (Gal)1 (GlcNAc)1 (S)1. G13074 + H2O <=> G01391 + N-Acetyl-D-glucosamine (R07809, EC 3.2.1.52). Catalysed by hexosaminidase: 125844893, 125847591, 125867203.
* Alternative to steps 4-5: (Gal)1 (GlcNAc)2 (S)2 <=> (Gal)1 (GlcNAc)1 (S)1. G13073 + H2O <=> G01391 + N-Acetyl-D-glucosamine 6-sulfate (R07810, EC 3.2.1.52). Catalysed by hexosaminidase: 125844893, 125847591, 125867203.

[Betaine degradation, bacteria, betaine => pyruvate (module M00975, partly present)]
1) Betaine <=> N,N-Dimethylglycine. Reaction R13016. No gene is listed for this step.
2) N,N-Dimethylglycine <=> Sarcosine. Reaction R01564 or R01565 or R13028. No gene is listed for this step.
3) Sarcosine <=> Glycine. Sarcosine + H2O + Oxygen <=> Glycine + Formaldehyde + Hydrogen peroxide (R00610, EC 1.5.3.1). Catalysed by sarcosine oxidase / L-pipecolate oxidase: 125841534.
4) Glycine <=> L-Serine. Reaction R00945 (125841158, 125846354, 125855348, 125862396, 125862588, 125866154, 125866631), as in step 6 of module M00532.
5) L-Serine <=> Pyruvate. L-Serine <=> Pyruvate + Ammonia (R00220, EC 4.3.1.19). Catalysed by threonine dehydratase: 125864622, 125865670, 125871259.

[GPI-anchor remodeling (module M00983, partly present)]
1) C22970 <=> C22971. C22970 + H2O <=> C22971 + Hexadecanoic acid (R13398, EC 3.-.-.-). Catalysed by GPI inositol-deacylase: 125847215.
2) C22971 <=> C22963. C22971 + H2O <=> C22963 + Ethanolamine phosphate (R13399, EC 3.1.-.-). Catalysed by ethanolamine phosphate phosphodiesterase: 125861814.
3) C22963 <=> C22964. C22963 + H2O <=> C22964 + Unsaturated fatty acid (R13394, EC 3.1.1.-). Catalysed by post-GPI attachment to proteins factor 3: 125843892, 125861015, 125861017, 125867473, 125874757.
4) C22964 <=> C22965. Reaction R13396. No gene is listed for this step.

[Flavonoid biosynthesis, naringenin => pelargonidin (module M00138, partly present)]
1) Naringenin <=> Dihydrokaempferol. Reaction R02444. No gene is listed for this step.
2) Dihydrokaempferol <=> cis-3,4-Leucopelargonidin. cis-3,4-Leucopelargonidin + NADP+ <=> Dihydrokaempferol + NADPH + H+ (R03123, EC 1.1.1.219). Catalysed by bifunctional dihydroflavonol 4-reductase/flavanone 4-reductase: 125846336.
3) cis-3,4-Leucopelargonidin <=> Pelargonidin. cis-3,4-Leucopelargonidin + 2-Oxoglutarate + Oxygen <=> Pelargonidin + Succinate + CO2 + 2 H2O (R04276, EC 1.14.20.4). Catalysed by anthocyanidin synthase: 125841259.

[Phosphatidylcholine (PC) biosynthesis, choline => PC (module M00090, partly present)]
1) Choline <=> Choline phosphate. ATP + Choline <=> ADP + Choline phosphate (R01021, EC 2.7.1.32). Catalysed by choline/ethanolamine kinase: 125856519.
2) Choline phosphate <=> CDP-choline. CTP + Choline phosphate <=> Diphosphate + CDP-choline (R01890, EC 2.7.7.15). Catalysed by choline-phosphate cytidylyltransferase: 125846460, 125862161.
3) CDP-choline <=> Phosphatidylcholine. Reaction R01321. No gene is listed for this step.

[Phosphatidylethanolamine (PE) biosynthesis, PA => PS => PE (module M00093, partly present)]
1) Phosphatidate <=> CDP-diacylglycerol. CTP + Phosphatidate <=> Diphosphate + CDP-diacylglycerol (R01799, EC 2.7.7.41). Catalysed by phosphatidate cytidylyltransferase: 125845080, 125858307, 125871416, 125876553.
2) CDP-diacylglycerol <=> Phosphatidylserine. Reaction R01800. No gene is listed for this step.
3) Phosphatidylserine <=> Phosphatidylethanolamine. Phosphatidylserine <=> Phosphatidylethanolamine + CO2 (R02055, EC 4.1.1.65). Catalysed by phosphatidylserine decarboxylase: 125866621, 125874380.

[Glycogen degradation, glycogen => glucose-6P (module M00855, partly present)]
1) Starch <=> D-Glucose 1-phosphate. Starch + Orthophosphate <=> Amylose + D-Glucose 1-phosphate (R02111, EC 2.4.1.1). Catalysed by glycogen phosphorylase: 125847703, 125866823; 4-alpha-glucanotransferase: 125849131, 125855005.
2) D-Glucose 1-phosphate <=> D-Glucose 6-phosphate (R08639, EC 5.4.2.2). Catalysed by phosphoglucomutase: 125854432, 125861007.

[Flavanone biosynthesis, p-coumaroyl-CoA => liquiritigenin (module M00940, partly present)]
1) p-Coumaroyl-CoA <=> Isoliquiritigenin. p-Coumaroyl-CoA + 3 Malonyl-CoA + NADPH + H+ <=> Isoliquiritigenin + 4 CoA + 3 CO2 + NADP+ + H2O (R06568, EC 2.3.1.170). Catalysed by chalcone synthase: 125851952, 125852448, 125861920, 125861921, 125861922, 125870906.
2) Isoliquiritigenin <=> Liquiritigenin (R06556, EC 5.5.1.6). Catalysed by chalcone isomerase: 125866967, 125869032.

[Further reactions]
* trans-Hex-2-enoyl-CoA <=> Hexanoyl-CoA. trans-Hex-2-enoyl-CoA + NADPH + H+ <=> Hexanoyl-CoA + NADP+ (R06985, EC 1.3.1.38). Catalysed by mitochondrial enoyl-[acyl-carrier protein] reductase / trans-2-enoyl-CoA reductase: 125844435, 125845084, 125849945, 125849947, 125850848.
* trans-Oct-2-enoyl-CoA <=> Octanoyl-CoA. Octanoyl-CoA + NADP+ <=> trans-Oct-2-enoyl-CoA + NADPH + H+ (R03776, EC 1.3.1.38). Catalysed by mitochondrial enoyl-[acyl-carrier protein] reductase / trans-2-enoyl-CoA reductase: 125844435, 125845084, 125849945, 125849947, 125850848.
* trans-Dec-2-enoyl-CoA <=> Decanoyl-CoA. Decanoyl-CoA + NADP+ <=> trans-Dec-2-enoyl-CoA + NADPH + H+ (R04753, EC 1.3.1.38). Catalysed by mitochondrial enoyl-[acyl-carrier protein] reductase / trans-2-enoyl-CoA reductase: 125844435, 125845084, 125849945, 125849947, 125850848.
